SRR9274739.asm1 (Gibbons-Lab/2021_microbiome_course_data): Threonine and Lysine Metabolism
Organism: an organism or community that the file does not name
16 reactions and 20 genes.
The model file names no subsystems; reactions are grouped by the subsystem or pathway that their identifiers have in BiGG, VMH, KEGG or MetaCyc, so a group may be only a fragment of its pathway.

1. Aminopropanol dehydrogenase reversible, EC 1.1.1.75, 2.3.1.37
   Aminoacetone + H+ + Nicotinamide adenine dinucleotide - reduced <=> 1-Aminopropan-2-ol + Nicotinamide adenine dinucleotide  (cytosol)

2. Aspartate kinase, EC 2.7.2.4
   L-Aspartate + ATP <=> 4-Phospho-L-aspartate + ADP  (cytosol)
   Genes: k141_5_16 or k141_60_5

3. Aspartate-semialdehyde dehydrogenase, EC 1.2.1.11
   L-Aspartate 4-semialdehyde + Nicotinamide adenine dinucleotide phosphate + Phosphate <=> 4-Phospho-L-aspartate + H+ + Nicotinamide adenine dinucleotide phosphate - reduced  (cytosol)
   Genes: k141_2_50

4. L-allo-threonine dehydrogenase, EC 1.1.1.381
   L-Allo-threonine + Nicotinamide adenine dinucleotide phosphate <=> L-2-Amino-3-oxobutanoate + H+ + Nicotinamide adenine dinucleotide phosphate - reduced  (cytosol)
   Genes: k141_23_7

5. Homoserine dehydrogenase (NADPH), EC 1.1.1.3
   L-Homoserine + Nicotinamide adenine dinucleotide phosphate <=> L-Aspartate 4-semialdehyde + H+ + Nicotinamide adenine dinucleotide phosphate - reduced  (cytosol)
   Genes: k141_60_5

6. Dihydrodipicolinate synthase
   L-Aspartate 4-semialdehyde + Pyruvate => 2,3-Dihydrodipicolinate + 2 H2O + H+  (cytosol)
   Genes: k141_154_114

7. Dihydrodipicolinate reductase (NADPH), EC 1.3.1.26
   2,3-Dihydrodipicolinate + H+ + Nicotinamide adenine dinucleotide phosphate - reduced => Nicotinamide adenine dinucleotide phosphate + 2,3,4,5-Tetrahydrodipicolinate  (cytosol)
   Genes: k141_165_20

8. Tetrahydrodipicolinate succinylase, EC 2.3.1.117
   H2O + Succinyl-CoA + 2,3,4,5-Tetrahydrodipicolinate => Coenzyme A + N-Succinyl-2-L-amino-6-oxoheptanedioate  (cytosol)
   Genes: k141_154_48 or k141_51_75

9. Succinyldiaminopimelate transaminase, EC 2.6.1.17
   2-Oxoglutarate + N-Succinyl-LL-2,6-diaminoheptanedioate <=> L-Glutamate + N-Succinyl-2-L-amino-6-oxoheptanedioate  (cytosol)
   Genes: k141_120_141 or k141_157_55 or k141_31_12 or k141_44_14 or k141_88_75

10. Succinyl-diaminopimelate desuccinylase, EC 3.5.1.18
   H2O + N-Succinyl-LL-2,6-diaminoheptanedioate => LL-2,6-Diaminoheptanedioate + Succinate  (cytosol)
   Genes: k141_107_23

11. Diaminopimelate epimerase, EC 5.1.1.7
   LL-2,6-Diaminoheptanedioate <=> Meso-2,6-Diaminoheptanedioate  (cytosol)
   Genes: k141_5_170

12. Diaminopimelate decarboxylase, EC 4.1.1.20
   Meso-2,6-Diaminoheptanedioate + H+ => CO2 + L-Lysine  (cytosol)
   Genes: k141_5_17

13. Lysine decarboxylase, EC 4.1.1.18
   H+ + L-Lysine => 1,5-Diaminopentane + CO2  (cytosol)
   Genes: k141_49_84

14. L-allo-Threonine Aldolase
   L-Allo-threonine => Acetaldehyde + Glycine  (cytosol)
   Genes: k141_154_79 or k141_92_6

15. Threonine synthase, EC 4.2.3.1
   H2O + O-Phospho-L-homoserine => Phosphate + L-Threonine  (cytosol)
   Genes: k141_60_3

16. Threonine aldolase, EC 4.1.2.48, 4.1.2.5
   L-Threonine => Acetaldehyde + Glycine  (cytosol)
   Genes: k141_154_79 or k141_92_6